One subsystem of GCA_030284685.1 (dienerlab/2026_strain_course), a genome-scale metabolic model of an organism or community that the file does not name: 4 reactions and 2 genes.

1. UDP-N-acetyl-D-glucosamine 2-epimerase, EC 5.1.3.14
   H2O + UDP-N-acetylglucosamine -> UDP + N-Acetyl-D-mannosamine  (cytosol)
   Genes: JASUZV010000003_1_1

2. UDP-N-acetyl-D-glucosamine 2-epimerase, EC 5.1.3.14
   UDP-N-acetylglucosamine <-> UDP-N-acetyl-D-mannosamine  (cytosol)
   Genes: JASUZV010000003_1_1

3. N-acetyl-D-mannosamine N-acetylmannosaminohydrolase, EC 5.1.3.14
   H2O + UDP-N-acetyl-D-mannosamine -> UDP + N-Acetyl-D-mannosamine  (cytosol)
   Genes: JASUZV010000003_1_1

4. UDP-N-acetyl-D-glucosamine:undecaprenyl-phosphate N-acetyl-D-glucosamine phosphotransferase, EC 2.7.8.33
   UDP-N-acetylglucosamine + Undecaprenylphosphate <-> UMP + Undecaprenyl diphospho N-acetyl-glucosamine  (cytosol)
   Genes: JASUZV010000011_1_22

Genes: JASUZV010000003_1_1, JASUZV010000011_1_22

Subsystem: Escherichia coli serotype O:85/Salmonella enterica serotype O:17 O antigen biosynthesis